Lactobacillus capillatus DSM 19910 (Tjmoutinho/Lactobacillus): Terpenoid backbone biosynthesis
Organism: Liquorilactobacillus capillatus DSM 19910
10 reactions and 9 genes.
The model file names no subsystems; reactions are grouped by the subsystem or pathway that their identifiers have in BiGG, VMH, KEGG or MetaCyc, so a group may be only a fragment of its pathway.

1. ATP:4-(Cytidine 5'-diphospho)-2-C-methyl-D-erythritol 2-phosphotransferase (rxn03908_c), EC 2.7.1.148
   ATP + 4--cytidine5-diphospho-2-C-methyl-D-erythritol <=> ADP + H+ + 2-phospho-4--cytidine5-diphospho-2-C-methyl-D-erythritol  (cytosol)
   Genes: 1423731_._3_._peg_._1045

2. ATP:(R)-mevalonate 5-phosphotransferase (rxn01607_c), EC 2.7.1.36
   ATP + Mevalonic acid <=> ADP + H+ + 5-phosphomevalonate  (cytosol)
   Genes: 1423731_._3_._peg_._456 or 1423731_._3_._peg_._825

3. ATP:(R)-5-phosphomevalonate phosphotransferase (rxn02322_c), EC 2.7.4.2
   ATP + H+ + 5-phosphomevalonate <=> ADP + 5-diphosphomevalonate  (cytosol)
   Genes: 1423731_._3_._peg_._458

4. ATP:(R)-5-diphosphomevalonate carboxy-lyase (adding ATP; isopentenyl-diphosphate-forming) (rxn00829_c), EC 4.1.1.33
   ATP + 5-diphosphomevalonate => ADP + Phosphate + CO2 + Isopentenyldiphosphate  (cytosol)
   Genes: 1423731_._3_._peg_._457

5. Isopentenyl-diphosphate delta3-delta2-isomerase (rxn00830_c), EC 5.3.3.2
   Isopentenyldiphosphate <=> DMAPP  (cytosol)
   Genes: 1423731_._3_._peg_._459

6. Dimethylallyl-diphosphate:isopentenyl-diphosphate (rxn01213_c), EC 2.5.1.1
   Isopentenyldiphosphate + DMAPP => PPi + H+ + Geranyldiphosphate  (cytosol)
   Genes: 1423731_._3_._peg_._1497

7. Geranyl-diphosphate:isopentenyl-diphosphate geranyltrans-transferase (rxn01466_c), EC 2.5.1.10
   Isopentenyldiphosphate + Geranyldiphosphate => PPi + H+ + Farnesyldiphosphate  (cytosol)
   Genes: 1423731_._3_._peg_._1497 or 1423731_._3_._peg_._1497

8. Undecaprenyl diphosphate synthase (rxn09345_c), EC 2.5.1.31
   8 Isopentenyldiphosphate + Farnesyldiphosphate <=> 8 PPi + 8 H+ + Bactoprenyl diphosphate  (cytosol)
   Genes: 1423731_._3_._peg_._1482

9. (2E,6E)-farnesyl-diphosphate:isopentenyl-diphosphate farnesyltranstransferase (adding 3 isopentenyl units) (rxn13477_c), EC 2.5.1.83
   3 Isopentenyldiphosphate + Farnesyldiphosphate => 3 PPi + 3 H+ + all-trans-Hexaprenyl diphosphate  (cytosol)

10. (R)-Mevalonate:NAD+ oxidoreductase (CoA-acetylating) (rxn01500_c), EC 1.1.1.88
   2 NAD + CoA + Mevalonic acid <=> 2 NADH + 2 H+ + HMG-CoA  (cytosol)
   Genes: 1423731_._3_._peg_._1037